AGORA2 Salmonella enterica subsp enterica serovar Enteritidis str CDC 2010K 1566: Glyoxylate and dicarboxylate metabolism
Organism: Salmonella enterica subsp enterica serovar Enteritidis str CDC 2010K 1566
11 reactions and 20 genes.

1. formamidase, EC 3.5.1.49
   Formamide + H2O => Formate + Ammonium  (cytosol)

2. Formate Dehydrogenase, EC 1.2.1.2
   Formate + NAD+ => CO2 + NADH  (cytosol)
   Genes: SEEE1566_RS33220 or SEEE1566_RS0123105 or SEEE1566_RS33225 or SEEE1566_RS25965 or SEEE1566_RS25955 or SEEE1566_RS25960 or SEEE1566_RS25975
   Rhea 15988; KEGG R00519; MetaNetX MNXR99475

3. Glyoxylate synthase, reversible, EC 2.3.3.9
   CoA + H+ + L-malate <=> Acetyl-CoA + glyoxylate + H2O  (cytosol)
   Genes: 882875.3.1696_44.peg
   MetaNetX MNXR3388

4. glyoxalate carboligase, EC 4.1.1.47
   2 glyoxylate + H+ => 2-Hydroxy-3-oxopropanoate + CO2  (cytosol)
   Genes: SEEE1566_RS30200
   MetaNetX MNXR2736

5. hydroxypyruvate isomerase, EC 5.3.1.22
   3-hydroxypyruvate <=> 2-Hydroxy-3-oxopropanoate  (cytosol)
   Genes: SEEE1566_RS40030 or SEEE1566_RS30205
   MetaNetX MNXR3014

6. tartronate semialdehyde reductase irreversible
   2-Hydroxy-3-oxopropanoate + H+ + NADH => D-glycerate + NAD+  (cytosol)
   Genes: SEEE1566_RS24805 or SEEE1566_RS30210

7. tartronate semialdehyde reductase, NADP, EC 1.1.1.60
   2-Hydroxy-3-oxopropanoate + H+ + NADPH <=> D-glycerate + NADP+  (cytosol)
   Genes: SEEE1566_RS24805 or SEEE1566_RS30210
   MetaNetX MNXR6034

8. Glyoxylate Oxidase
   glyoxylate + H2O + NAD+ => 2 H+ + NADH + oxalate(2-)  (cytosol)
   Genes: SEEE1566_RS41130
   MetaNetX MNXR100304

9. lacaldehyde reductase (S-propane-1,2-diol forming), EC 1.1.1.77
   H+ + (S)-lactaldehyde + NADH <=> (S)-propane-1,2-diol + NAD+  (cytosol)
   Genes: SEEE1566_RS40345
   Rhea 15936; KEGG R02258; MetaNetX MNXR95714

10. Phosphoglycolate Phosphatase, EC 3.1.3.18
   2-phosphonatoglycolate(3-) + H2O => glycolate + phosphate  (cytosol)
   Genes: SEEE1566_RS28825
   MetaNetX MNXR4193

11. L(+)-tartrate dehydratase, EC 4.2.1.32
   L-tartrate => H2O + Oxaloacetate  (cytosol)
   Genes: SEEE1566_RS25315 or (SEEE1566_RS46990 or SEEE1566_RS31920 or SEEE1566_RS25320)
   MetaNetX MNXR8544

Genes: SEEE1566_RS33220, SEEE1566_RS0123105, SEEE1566_RS33225, SEEE1566_RS25965, SEEE1566_RS25955, SEEE1566_RS25960, SEEE1566_RS25975, SEEE1566_RS30200, SEEE1566_RS41130, 882875.3.1696_44.peg, SEEE1566_RS40030, SEEE1566_RS30205, SEEE1566_RS40345, SEEE1566_RS28825, SEEE1566_RS25315, SEEE1566_RS46990, SEEE1566_RS31920, SEEE1566_RS25320, SEEE1566_RS24805, SEEE1566_RS30210